One subsystem of blankName (saracardoso/Metabolic_Models), a genome-scale metabolic model of Homo sapiens: 38 reactions and 31 genes.

reaction | equation | compartment | EC | gene rule | PMID
MAR04122 | H2O + 2 NAD+ + UDP-glucose => 3 H+ + 2 NADH + UDP-glucuronate | cytosol | 1.1.1.22 | UGDH | 9737970, 9850599
MAR04837 | H2O + trehalose => 2 glucose | extracellular | 3.2.1.28 | TREH or PGGHG | 5125320, 8222277, 8773341, 9427547 Closed in the default model.
MAR09727 | UDP-glucose => H+ + UDP + glycogen | cytosol | 2.4.1.11 | GYS1 or GYS2 or PPP1R3C or PPP1R3B | - Closed in the default model.
MAR08568 | H2O + maltodecaose => fructose + maltononaose | cytosol | 3.2.1.1 | LYZL1 or AMY1B or AMY1C or AMY1A or AMY2B or AMY2A | -
MAR08570 | 2 H2O + maltononaose => 2 fructose + maltoheptaose | cytosol | 3.2.1.1 | LYZL1 or AMY1B or AMY1C or AMY1A or AMY2B or AMY2A | -
MAR08572 | H2O + maltoheptaose => fructose + maltohexaose | cytosol | 3.2.1.1 | LYZL1 or AMY1B or AMY1C or AMY1A or AMY2B or AMY2A | -
MAR08574 | H2O + maltohexaose => fructose + maltopentaose | cytosol | 3.2.1.1 | LYZL1 or AMY1B or AMY1C or AMY1A or AMY2B or AMY2A | -
MAR08576 | H2O + maltopentaose => fructose + maltotetraose | cytosol | 3.2.1.1 | LYZL1 or AMY1B or AMY1C or AMY1A or AMY2B or AMY2A | -
MAR08578 | H2O + maltotetraose => fructose + maltotriose | cytosol | 3.2.1.1 | LYZL1 or AMY1B or AMY1C or AMY1A or AMY2B or AMY2A | -
MAR08591 | H2O + maltotriose => glucose + maltose | cytosol | 3.2.1.20 | GANC or MGAM | - Closed in the default model.
MAR08582 | H2O + maltose => 2 fructose | cytosol | 3.2.1.1 | LYZL1 or AMY1B or AMY1C or AMY1A or AMY2B or AMY2A | -
MAR08587 | H2O + maltose => 2 glucose | cytosol | 3.2.1.20 | GANC or MGAM | - Closed in the default model.
MAR08580 | H2O + maltotriose => fructose + maltose | cytosol | 3.2.1.1 | LYZL1 or AMY1B or AMY1C or AMY1A or AMY2B or AMY2A | -
MAR08569 | H2O + maltodecaose => glucose + maltononaose | extracellular | 3.2.1.1 | LYZL1 or AMY1B or AMY1C or AMY1A or AMY2B or AMY2A | -
MAR08571 | 2 H2O + maltononaose => 2 glucose + maltoheptaose | extracellular | 3.2.1.1 | LYZL1 or AMY1B or AMY1C or AMY1A or AMY2B or AMY2A | -
MAR08573 | H2O + maltoheptaose => glucose + maltohexaose | extracellular | 3.2.1.1 | LYZL1 or AMY1B or AMY1C or AMY1A or AMY2B or AMY2A | -
MAR08575 | H2O + maltohexaose => glucose + maltopentaose | extracellular | 3.2.1.1 | LYZL1 or AMY1B or AMY1C or AMY1A or AMY2B or AMY2A | -
MAR08577 | H2O + maltopentaose => glucose + maltotetraose | extracellular | 3.2.1.1 | LYZL1 or AMY1B or AMY1C or AMY1A or AMY2B or AMY2A | -
MAR08579 | H2O + maltotetraose => glucose + maltotriose | extracellular | 3.2.1.1 | LYZL1 or AMY1B or AMY1C or AMY1A or AMY2B or AMY2A | -
MAR08581 | H2O + maltotriose => glucose + maltose | extracellular | 3.2.1.1 | LYZL1 or AMY1B or AMY1C or AMY1A or AMY2B or AMY2A | -
MAR03989 | H2O + maltose => 2 glucose | extracellular | 3.2.1.20 | CAPN3 or GAA or GANC or MGAM | 1885588, 2141837, 3128290, 6362728, 7358666 Closed in the default model.
MAR08592 | H2O + maltotriose => glucose + maltose | lysosome | 3.2.1.20 | GAA | -
MAR08589 | H2O + maltose => 2 glucose | lysosome | 3.2.1.20 | GAA | -
MAR08583 | 8 H2O + starch structure 1 => 8 glucose + starch structure 2 | extracellular | 3.2.1.3 | MGAM | - Closed in the default model.
MAR08584 | H2O + starch structure 2 => glucose + maltose | extracellular | 3.2.1.10 | SI | - Closed in the default model.
Alpha-Amylase, Extracellular (Glygn2 -> Glygn4) | 8 H2O + glycogenin G4G7 => 8 glucose + Glycogen, Structure 4 (Glycogenin-1,6-{2[1,4-Glc], [1,4-Glc]}) | extracellular | 3.2.1.1 | (SLC7A9 and SLC3A1) or SLC3A2 or AMY1B or AMY1C or AMY1A or AMY2B or AMY2A | - Closed in the default model.
Oligo-1, 6-Glucosidase (Glygn4 -> Glygn5), Extracellular | H2O + Glycogen, Structure 4 (Glycogenin-1,6-{2[1,4-Glc], [1,4-Glc]}) => glucose + Glycogen, Structure 5 (Glycogenin-2[1,4-Glc]) | extracellular | 3.2.1.10 | SI | - Closed in the default model.
Alpha, Alpha-Trehalase | H2O + trehalose => 2 glucose | cytosol | 3.2.1.28 | TREH or PGGHG | - Closed in the default model.
UDPglucose Pyrophosphohydrolase | H2O + UDP-glucose => 2 H+ + UMP + glucose-1-phosphate | extracellular | 3.6.1.45 | ENPP3 or ENPP1 | 11579996, 11946484, 12429023, 12846830, 1315502, 2822037, 2848456, 3001038, 4403504, 7532398, 7860751, 8001561
MAR05395 | glycogenin + 8 UDP-glucose => glycogenin G8 + 8 H+ + 8 UDP | cytosol | 2.4.1.186 | GYG2 or GYG1 | 12133002, 4475632, 5810070
MAR05396 | glycogenin G8 + 3 UDP-glucose => glycogenin G11 + 3 H+ + 3 UDP | cytosol | 2.4.1.11 | GYG2 or GYS1 or GYS2 or GYG1 | 12133002, 4475632, 5810070
MAR05397 | glycogenin G11 => glycogenin G4G7 | cytosol | 2.4.1.18 | GBE1 | 12133002, 4475632, 5810070
MAR05398 | glycogenin G4G7 + 3 Pi => 3 glucose-1-phosphate + glycogenin G4G4 | cytosol | 2.4.1.1 | PYGM or PYGL or PYGB | 12133002, 4475632, 5810070
MAR08585 | 1,3-bisphospho-D-glycerate + glucose-1-phosphate => 3-phospho-D-glycerate + glucose-1,6-bisphosphate | cytosol | 2.7.1.106 | PGM2L1 | -
MAR05399 | glycogenin G4G4 => glycogenin G7G1 | cytosol | 2.4.1.25 | AGL | 12133002, 4475632, 5810070
MAR05400 | glycogenin G7G1 + H2O => glucose + glycogenin G7 | cytosol | 3.2.1.33 | AGL | 12133002, 4475632, 5810070
MAR05401 | glycogenin G7 + 7 Pi => 7 glucose-1-phosphate + glycogenin | cytosol | 2.4.1.1 | PYGM or PYGL or PYGB | 12133002, 4475632, 5810070
Glycogen Debranching Enzyme | glycogenin G4G4 + H2O => glucose + glycogenin G7 | cytosol | 3.2.1.33 | AGL | 1374391

Genes: CAPN3, GAA, GANC, MGAM, UGDH, TREH, PGGHG, GYG2, GYG1, GYS1, GYS2, PPP1R3C, PPP1R3B, GBE1, PYGM, PYGL, PYGB, AGL, LYZL1, AMY1B, AMY1C, AMY1A, AMY2B, AMY2A, SI, PGM2L1, SLC7A9, SLC3A1, SLC3A2, ENPP3, ENPP1

Subsystem: Starch and sucrose metabolism